150 (SBRG/bigg_models): Exchange and demand reactions
Organism: an organism or community that the file does not name
343 reactions.

Boundary reactions, extracellular, leaves the system: arsenite; CMP; L-Aspartate; Biotin; Butyrate (n-C4:0); butanesulfonate; Cobinamide; Cob(I)alamin; Cadmium; Cys-Gly; Choline; N,N'-diacetylchitobiose; Citrate; Chloramphenicol; AMP; N-Acetyl-D-glucosamine(anhydrous)N-Acetylmuramic acid; L-Arabinose; Arbutin; aerobactin minus Fe3; Aerobactin; L-Arginine; L-Ascorbate; L-Asparagine; (R)-Propane-1,2-diol; (S)-Propane-1,2-diol; 1,4-alpha-D-glucan; 1,5-Diaminopentane; 2',3'-Cyclic AMP; 2',3'-Cyclic CMP; 2',3'-Cyclic GMP; 2',3'-Cyclic UMP; 2,3-diaminopropionate; meso-2,6-Diaminoheptanedioate; 2-Dehydro-3-deoxy-D-gluconate; 3,4-Dihydroxyphenylacetaldehyde; 3'-AMP; 3'-cmp; 3'-GMP; 3-hydroxycinnamic acid; 3-Hydroxypropanoate; 3-(3-hydroxy-phenyl)propionate; 3'-UMP; 4-Aminobutanoate; 4-Hydroxyphenylacetaldehyde; 5-Dehydro-D-gluconate; 5-Methylthio-D-ribose; L-alanine-D-glutamate; L-alanine-D-glutamate-meso-2,6-diaminoheptanedioate; L-alanine-D-glutamate-meso-2,6-diaminoheptanedioate-D-alanine; L-alanine-L-glutamate; Acetate; Acetoacetate; Acetaldehyde; N-Acetyl-D-galactosamine; N-Acetyl-D-galactosamine 1-phosphate; N-Acetyl-D-glucosamine; N-Acetyl-D-glucosamine 1-phosphate; N-Acetyl-D-mannosamine; N-Acetylmuramate; N-Acetylneuraminate; 4-Amino-4-deoxy-L-arabinose modified core oligosaccharide lipid A; O-Acetyl-L-serine; Adenine; Adenosine; Adenosylcobalamin; silver; Agmatine; 2-Oxoglutarate; beta-Alanine; D-Alanine; L-Alanine; D-Alanyl-D-alanine; D-Allose; Allantoin; core oligosaccharide lipid A; core oligosaccharide lipid A diphosphate; coprogen; coprogen unloaded (no Fe(III)); L-Carnitine; D-Carnitine; Cytosine; Cu+; Hydrogen cyanide; Cyanate; D-Cysteine; L-Cysteine; Cytidine; Deoxyadenosine; dAMP; Decanoate (n-C10:0); dCMP; Deoxycytidine; Dodecanoate (n-C12:0); dGMP; Deoxyguanosine; Dihydroxyacetone; dIMP; Deoxyinosine; Dimethyl sulfide; Dimethyl sulfoxide; Dopamine; doxorubicin; dTMP; dUMP; Deoxyuridine; (enterobacterial common antigen)x4 core oligosaccharide lipid A; phosphoethanolamine KDO(2)-lipid (A); Enterochelin; Ethanolamine; ethanesulfonate; Ethanol; D-Fructose 6-phosphate; Formaldehyde; Fe(III)dicitrate; ferric 2,3-dihydroxybenzoylserine; Fe(III)hydroxamate; Fe(III)hydoxamate, unloaded; Ferrichrome; Ferrichrome minus Fe(III); Fe-enterobactin; ferroxamine; ferroxamine minus Fe(3); Formate; D-Fructose; fructoselysine; D-Fructuronate; L-Fucose; Fumarate; fusidic acid; D-Glucose 1-phosphate; sn-Glycero-3-phosphocholine; sn-Glycero-3-phosphoethanolamine; Glycerophosphoglycerol; sn-Glycero-3-phospho-1-inositol; Glycerophosphoserine; D-Glucose 6-phosphate; D-Galactose; beta D-Galactose; alpha-D-Galactose 1-phosphate; D-Galactarate; D-Galactonate; L-Galactonate; Galactitol; D-Galacturonate; D-Glucosamine; D-Glucosamine 6-phosphate; gamma-butyrobetaine; GDP; D-Gluconate; D-Glucarate.

Boundary reactions, extracellular, leaves the system: D-Glucuronate; D-Glucuronate 1-phosphate; L-Glutamine; L-Glutamate; Glycine; D-Glyceraldehyde; Glycine betaine; Glycerol; (R)-Glycerate; Glycerol 2-phosphate; Glycerol 3-phosphate; Glycolate; GMP; Guanosine; Oxidized glutathione; Reduced glutathione; GTP; Guanine; H2; Hydrogen peroxide; Hydrogen sulfide; hepta-acylated core oligosaccharide lipid A (E. coli); hepta-acylated KDO(2)-lipid (A); Hexadecanoate (n-C16:0); Hexadecenoate (n-C16:1); Hg2+; L-Histidine; L-Homoserine; Hexanoate (n-C6:0); Hypoxanthine; L-Idonate; L-Isoleucine; IMP; Indole; myo-Inositol; Inosine; Isethionic acid; KDO(2)-lipid IV(A); D-Lactate; L-Lactate; Lactose; L-Leucine; KDO(2)-lipid (A); cold adapted KDO(2)-lipid (A); Lipoate; L-Lysine; L-Lyxose; D-Malate; L-Malate; Maltose; Maltohexaose; Maltopentaose; Maltotriose; Maltotetraose; D-Mannose; D-Mannose 6-phosphate; 2(alpha-D-Mannosyl)-D-glycerate; Melibiose; Methanol; D-Methionine; L-Methionine; L-methionine-R-sulfoxide; L-Methionine Sulfoxide; minocycline; myo-Inositol hexakisphosphate; S-Methyl-L-methionine; D-Mannitol; methanesulfonate; Nitrous oxide; NMN; Nitric oxide; Nitrite; Nitrate; novobiocin; (O16 antigen)x4 core oligosaccharide lipid A; Superoxide anion; octadecanoate (n-C18:0); octadecenoate (n-C18:1); octanoate (n-C8:0); Ornithine; Orotate; Phenylacetaldehyde; Phenethylamine; L-Phenylalanine; Protoheme; (R)-Pantothenate; Propionate (n-C3:0); Propanal; Phenylpropanoate; Phosphonate; L-Proline; L-Prolinylglycine; psicoselysine; O-Phospho-L-serine; Putrescine; Pyridoxamine; Pyridoxal; Pyridoxine; Pyruvate; Quinate; alpha-D-Ribose 5-phosphate; rifampin; D-Ribose; L-Rhamnose; D-Sorbitol; D-Serine; L-Serine; Shikimate; sulfur dioxide; Sulfite; Spermidine; Succinate; Sucrose; sulfoacetate; D-tartrate; L-tartrate; Taurine; Thiocyanate; Thiamin; L-Threonine; L-Threonine O-3-phosphate; Thymine; Thymidine; trimethylamine; Trimethylamine N-oxide; Trehalose; L-Tryptophan; Thiosulfate; tetradecanoate (n-C14:0); tetradecenoate (n-C14:1); tetracycline; Tyramine; L-Tyrosine; Phosphotyrosine; UDP-N-acetyl-D-glucosamine; UDP-N-acetyl-D-galactosamine; UDPglucose; UDPgalactose; UDP-D-glucuronate; UMP; Uracil; Urea; Uridine; L-Valine; Xanthine; Xanthosine 5'-phosphate; Xanthosine; D-Xylose; L-Xylulose; 3 Hydroxyphenylacetic acid.

Boundary reactions, extracellular, leaves the system: 4 Hydroxyphenylacetic acid; 3 Nitrotyramine; 6 Aminopenicillanic acid; Penicillin G; Phenylacetic acid; Salicin; D Galactosamine; Raffinose; O6 antigen x4 core oligosaccharide lipid A; D-Arabinose; 4-Hydroxyphenylacetate.

Boundary reactions, extracellular, both ways: CO2; Calcium; Chloride; Co2+; Cu2+; Fe2+; Fe3+; D-Glucose; H+; H2O; potassium; magnesium; Mn2+; Molybdate; Sodium; Nicotinate; Ammonium; nickel; O2; Phosphate; Selenate; selenite; Sulfate; tungstate; Zinc.

Boundary reactions, cytosol, leaves the system: p-Cresol; 5'-deoxyribose; Aminoacetaldehyde; S-Adenosyl-4-methylthio-2-oxobutanoate; (2R,4S)-2-methyl-2,3,3,4-tetrahydroxytetrahydrofuran; Oxamate.

Boundary reactions, periplasm, leaves the system: 2 3 2'3' Tetrakis beta hydroxymyristoyl D glucosaminyl 1 6 beta D glucosamine 1 4' bisphosphate.